# Cardiolipin Biosynthesis CL(18:1(9Z)/20:4(5Z,8Z,11Z,14Z)/18:2(9Z,12Z)/18:0) (SMP0215613)

Organism: Homo sapiens
Category: Metabolite Pathway / Metabolic

## Summary
Cardiolipin (CL) is an important component of the inner mitochondrial membrane where it constitutes about 20% of the total lipid composition. It is essential for the optimal function of numerous enzymes that are involved in mitochondrial energy metabolism (Wikipedia). Cardiolipin biosynthesis occurs mainly in the mitochondria, but there also exists an alternative synthesis route for CDP-diacylglycerol that takes place in the endoplasmic reticulum. This second route may supplement this pathway. All membrane-localized enzymes are coloured dark green in the image. First, dihydroxyacetone phosphate (or glycerone phosphate) from glycolysis is used by the cytosolic enzyme glycerol-3-phosphate dehydrogenase [NAD(+)] to synthesize sn-glycerol 3-phosphate. Second, the mitochondrial outer membrane enzyme glycerol-3-phosphate acyltransferase esterifies an acyl-group to the sn-1 position of sn-glycerol 3-phosphate to form 1-acyl-sn-glycerol 3-phosphate (lysophosphatidic acid or LPA). Third, the enzyme 1-acyl-sn-glycerol-3-phosphate acyltransferase converts LPA into phosphatidic acid (PA or 1,2-diacyl-sn-glycerol 3-phosphate) by esterifying an acyl-group to the sn-2 position of the glycerol backbone. PA is then transferred to the inner mitochondrial membrane to continue cardiolipin synthesis. Fourth, magnesium-dependent phosphatidate cytidylyltransferase catalyzes the conversion of PA into CDP-diacylglycerol. Fifth, CDP-diacylglycerol--glycerol-3-phosphate 3-phosphatidyltransferase synthesizes phosphatidylglycerophosphate (PGP). Sixth, phosphatidylglycerophosphatase and protein-tyrosine phosphatase dephosphorylates PGP to form phosphatidylglycerol (PG). Last, cardiolipin synthase catalyzes the synthesis of cardiolipin by transferring a phosphatidyl group from a second CDP-diacylglycerol to PG. It requires a divalent metal cation cofactor.

## Proteins
Glycerol-3-phosphate dehydrogenase [NAD(+)], cytoplasmic (GPD1, P21695); 1-Acyl-sn-glycerol-3-phosphate acyltransferase epsilon (AGPAT5, Q9NUQ2); Phosphatidate cytidylyltransferase 2 (CDS2, O95674); CDP-diacylglycerol--glycerol-3-phosphate 3-phosphatidyltransferase, mitochondrial (PGS1, Q32NB8); Phosphatidylglycerophosphatase and protein-tyrosine phosphatase 1 (PTPMT1, Q8WUK0); Cardiolipin synthase (CRLS1, Q9UJA2); Glycerol-3-phosphate acyltransferase

## Genes in the diagram
GPAM

## Metabolites
Arachidonyl-CoA; CDP-DG(18:1(9Z)/20:4(5Z,8Z,11Z,14Z)); CDP-DG(18:2(9Z,12Z)/18:0); Coenzyme A; Cytidine monophosphate; Cytidine triphosphate; Dihydroxyacetone phosphate; Glycerol 3-phosphate; Hydrogen Ion; LysoPA(18:1(9Z)/0:0); NAD; NADH; Oleoyl-CoA; PA(18:1(9Z)/20:4(5Z,8Z,11Z,14Z)); PG(16:0/16:0); PGP(18:1(9Z)/20:4(5Z,8Z,11Z,14Z)); Phosphate; Pyrophosphate; Water

## Reactions among these elements
1. Dihydroxyacetone phosphate + NADH => Glycerol 3-phosphate + NAD; catalysed by Glycerol-3-phosphate dehydrogenase [NAD(+)], cytoplasmic (GPD1)
2. Oleoyl-CoA + Glycerol 3-phosphate => Coenzyme A + LysoPA(18:1(9Z)/0:0); catalysed by Glycerol-3-phosphate acyltransferase (GPAM), glycerol-3-phosphate acyltransferase
3. LysoPA(18:1(9Z)/0:0) + Arachidonyl-CoA => PA(18:1(9Z)/20:4(5Z,8Z,11Z,14Z)) + Coenzyme A; catalysed by 1-Acyl-sn-glycerol-3-phosphate acyltransferase epsilon (AGPAT5)
4. Cytidine triphosphate + PA(18:1(9Z)/20:4(5Z,8Z,11Z,14Z)) => Pyrophosphate + CDP-DG(18:1(9Z)/20:4(5Z,8Z,11Z,14Z)); catalysed by Phosphatidate cytidylyltransferase 2 (CDS2)
5. CDP-DG(18:1(9Z)/20:4(5Z,8Z,11Z,14Z)) + Glycerol 3-phosphate => PGP(18:1(9Z)/20:4(5Z,8Z,11Z,14Z)) + Cytidine monophosphate; catalysed by CDP-diacylglycerol--glycerol-3-phosphate 3-phosphatidyltransferase, mitochondrial (PGS1)

## References
PMID 16678169, PMID 21173190, PMID 22409430, PMID 18238778, PMID 16460752, PMID 24549054, PMID 7772607, PMID 14702039, PMID 17974005